Cardiolipin Biosynthesis CL(14:0/17:0/17:0/22:0) (SMP0274707)

Organism: Mus musculus
Category: Metabolite Pathway / Metabolic

Summary
Cardiolipin (CL) is an important component of the inner mitochondrial membrane where it constitutes about 20% of the total lipid composition. It is essential for the optimal function of numerous enzymes that are involved in mitochondrial energy metabolism (Wikipedia). Cardiolipin biosynthesis occurs mainly in the mitochondria, but there also exists an alternative synthesis route for CDP-diacylglycerol that takes place in the endoplasmic reticulum. This second route may supplement this pathway. All membrane-localized enzymes are coloured dark green in the image. First, dihydroxyacetone phosphate (or glycerone phosphate) from glycolysis is used by the cytosolic enzyme glycerol-3-phosphate dehydrogenase [NAD(+)] to synthesize sn-glycerol 3-phosphate. Second, the mitochondrial outer membrane enzyme glycerol-3-phosphate acyltransferase esterifies an acyl-group to the sn-1 position of sn-glycerol 3-phosphate to form 1-acyl-sn-glycerol 3-phosphate (lysophosphatidic acid or LPA). Third, the enzyme 1-acyl-sn-glycerol-3-phosphate acyltransferase converts LPA into phosphatidic acid (PA or 1,2-diacyl-sn-glycerol 3-phosphate) by esterifying an acyl-group to the sn-2 position of the glycerol backbone. PA is then transferred to the inner mitochondrial membrane to continue cardiolipin synthesis. Fourth, magnesium-dependent phosphatidate cytidylyltransferase catalyzes the conversion of PA into CDP-diacylglycerol. Fifth, CDP-diacylglycerol--glycerol-3-phosphate 3-phosphatidyltransferase synthesizes phosphatidylglycerophosphate (PGP). Sixth, phosphatidylglycerophosphatase and protein-tyrosine phosphatase dephosphorylates PGP to form phosphatidylglycerol (PG). Last, cardiolipin synthase catalyzes the synthesis of cardiolipin by transferring a phosphatidyl group from a second CDP-diacylglycerol to PG. It requires a divalent metal cation cofactor.

References
PMID 3027100, PMID 3755721, PMID 3015943, PMID 1721057, PMID 16682971, PMID 16141072